bin_48 (hariszaf/microbetag): Glyoxylate and dicarboxylate metabolism
Organism: an organism or community that the file does not name
7 reactions and 9 genes.
The model file names no subsystems; reactions are grouped by the subsystem or pathway that their identifiers have in BiGG, VMH, KEGG or MetaCyc, so a group may be only a fragment of its pathway.

- Isocitrate <-> Succinate + Glyoxalate in the cytosol. isocitrate glyoxylate-lyase (succinate-forming) (EC 4.1.3.1), encoded by bin_48.peg.2377.
- 4-Hydroxy-2-oxoglutarate <-> Pyruvate + Glyoxalate in the cytosol. 4-hydroxy-2-oxoglutarate glyoxylate-lyase (pyruvate-forming) (EC 4.1.3.16, 4.1.3.42), encoded by bin_48.peg.3400 and bin_48.peg.3400.
- (R)-3-Hydroxybutanoyl-CoA + NADP <-> NADPH + H+ + Acetoacetyl-CoA in the cytosol. (R)-3-Hydroxybutanoyl-CoA:NADP+ oxidoreductase (EC 1.1.1.36), encoded by bin_48.peg.3211 or bin_48.peg.411 or bin_48.peg.1066.
- 2 Oxidizedferredoxin + 2 L-Glutamate <-> 2 Reducedferredoxin + 2-Oxoglutarate + L-Glutamine + 2 H+ in the cytosol. L-Glutamate:ferredoxin oxidoreductase (transaminating) (EC 1.4.7.1), encoded by bin_48.peg.1288.
- NAD + Formate -> NADH + CO2 in the cytosol. Formate:NAD+ oxidoreductase (EC 1.17.1.9, 1.2.1.2), encoded by bin_48.peg.3482.
- 2-Phosphoglycolate + H2O -> Glycolate + Phosphate in the cytosol. 2-Phosphoglycolate phosphohydrolase (EC 3.1.3.18), encoded by bin_48.peg.1366 or bin_48.peg.1366 or bin_48.peg.2170.
- O2 + Glycolate -> H2O2 + Glyoxalate in the cytosol. Glycolate:oxygen 2-oxidoreductase (EC 1.1.3.15), no gene assigned.

Genes: bin_48.peg.2377, bin_48.peg.3211, bin_48.peg.411, bin_48.peg.1066, bin_48.peg.3400, bin_48.peg.1288, bin_48.peg.3482, bin_48.peg.1366, bin_48.peg.2170